One subsystem of I49 (AGStecher/OMM12-Resource), a genome-scale metabolic model of Limosilactobacillus reuteri: 17 reactions and 7 genes.

1. Ethanol:NAD+ oxidoreductase, EC 1.1.1.1
   NAD + Ethanol <-> H+ + NADH + Acetaldehyde  (cytosol)
   Genes: QQR15284_1

2. Glycerol:NAD+ oxidoreductase, EC 1.1.1.1
   NAD + Glycerol <-> H+ + NADH + D-Glyceraldehyde  (cytosol)
   Genes: QQR13880_1 or QQR13989_1 or QQR14394_1 or QQR15113_1 or QQR15284_1 or QQR15514_1

3. Retinol:NAD+ oxidoreductase, EC 1.1.1.1
   NAD + Retinol <-> H+ + NADH + Retinal  (cytosol)
   Genes: QQR15284_1

4. Propane-1,3-diol:NAD+ 1-oxidoreductase, EC 1.1.1.1
   H+ + NADH + Propanal <-> NAD + Optal  (cytosol)
   Genes: QQR15284_1 or QQR15554_1

5. Phenylethylalcohol:NAD+ oxidoreductase, EC 1.1.1.1
   NAD + 2-phenylethanol <-> H+ + NADH + alpha-Tolualdehyde  (cytosol)
   Genes: QQR15284_1

6. 4-Hydroxyphenylethanol:NAD+ oxidoreductase, EC 1.1.1.1
   NAD + Tyrosol <-> H+ + NADH + 4-Hydroxyphenylacetaldehyde  (cytosol)
   Genes: QQR15284_1

7. rxn03282, EC 1.1.1.1
   NAD + 5beta-Cholestane-3alpha,7alpha,26-triol <-> H+ + NADH + 3alpha,7alpha-Dihydroxy-5beta-cholestan-26-al  (cytosol)
   Genes: QQR15284_1

8. 3,4-Dihydroxyphenylethyleneglycol:NAD+ oxidoreductase, EC 1.1.1.1
   NAD + 3,4-Dihydroxyphenylethyleneglycol <-> H+ + NADH + 3,4-Dihydroxymandelaldehyde  (cytosol)
   Genes: QQR15284_1

9. 3-Methylbutanol:NAD(P) oxidoreductase, EC 1.1.1.1
   NAD + Isoamyl alcohol <-> H+ + NADH + 3-Methylbutanal  (cytosol)
   Genes: QQR15284_1

10. 1-hydroxymethylnaphthalene:NAD+ oxidoreductase, EC 1.1.1.1
   NAD + 1-Naphthalenemethanol <-> H+ + NADH + 1-Naphthaldehyde  (cytosol)
   Genes: QQR15284_1

11. (2-naphthyl)methanol:NAD+ oxidoreductase, EC 1.1.1.1
   NAD + (2-Naphthyl)methanol <-> H+ + NADH + 2-Naphthaldehyde  (cytosol)
   Genes: QQR15284_1

12. Trichloroethanol:NAD+ oxidoreductase, EC 1.1.1.1
   H+ + NADH + Chloral hydrate -> H2O + NAD + Trichloroethanol  (cytosol)
   Genes: QQR15284_1

13. alcophosphamide:NAD+ oxidoreductase, EC 1.1.1.1
   H+ + NADH + Aldophosphamide <-> NAD + Alcophosphamide  (cytosol)
   Genes: QQR15284_1

14. 2-phenyl-1,3-propanediol monocarbamate:NAD+ oxidoreductase, EC 1.1.1.1
   NAD + 2-Phenyl-1,3-propanediol monocarbamate <-> H+ + NADH + 3-Carbamoyl-2-phenylpropionaldehyde  (cytosol)
   Genes: QQR15284_1

15. 4-hydroxy-5-phenyltetrahydro-1,3-oxazin-2-one:NAD+ oxidoreductase, EC 1.1.1.1
   NAD + 4-Hydroxy-5-phenyltetrahydro-1,3-oxazin-2-one <-> H+ + NADH + 5-Phenyl-1,3-oxazinane-2,4-dione  (cytosol)
   Genes: QQR15284_1

16. trans-3-Chloro-2-propene-1-ol:NAD+ oxidoreductase, EC 1.1.1.1
   NAD + trans-3-Chloro-2-propene-1-ol <-> H+ + NADH + 3-Chloroallyl aldehyde  (cytosol)
   Genes: QQR15284_1

17. cis-3-Chloro-2-propene-1-ol:NAD+ oxidoreductase, EC 1.1.1.1
   NAD + cis-3-Chloro-2-propene-1-ol <-> H+ + NADH + cis-3-Chloroallyl aldehyde  (cytosol)
   Genes: QQR15284_1

Genes: QQR15284_1, QQR13880_1, QQR13989_1, QQR14394_1, QQR15113_1, QQR15514_1, QQR15554_1

Subsystem: L-leucine degradation III